Porphyrin and chlorophyll metabolism in Enterobacter cloacae subsp. cloacae (strain ATCC 13047 / DSM 30054 / NBRC 13535 / NCDC 279-56)
Subsystem of Path2Models BMID000000140774, a genome-scale metabolic model of Enterobacter cloacae subsp. cloacae (strain ATCC 13047 / DSM 30054 / NBRC 13535 / NCDC 279-56). It holds 21 reactions and 19 genes.
The model assigns no subsystems; reactions are grouped by the KEGG pathway of their KEGG reaction, so a group may be only a fragment of its pathway. Arrows are two-way because the pipeline did not curate directions.

1. protoheme IX farnesyltransferase, EC 2.5.1.-
   H2O + heme b + Farnesyl diphosphate ⇌ diphosphate(3-) + ferroheme o  (intracellular)
   Genes: ECL_01185
   KEGG R07411

2. L-glutamate:tRNA(Glu) ligase (AMP-forming), EC 6.1.1.17, 6.1.1.24
   ATP + L-glutamate + tRNA(Glu) ⇌ diphosphate(3-) + AMP + L-glutamyl-tRNA(Glu)  (intracellular)
   Genes: ECL_03736
   KEGG R05578

3. L-glutamate-semialdehyde: NADP+ oxidoreductase(L-glutamyl-tRNA(Glu)-forming), EC 1.2.1.70
   H(+) + NADPH + L-glutamyl-tRNA(Glu) ⇌ (S)-4-amino-5-oxopentanoic acid zwitterion + NADP(+) + tRNA(Glu)  (intracellular)
   Genes: ECL_01596
   KEGG R04109

4. (S)-4-Amino-5-oxopentanoate 4,5-aminomutase, EC 5.4.3.8
   5-aminolevulinate ⇌ (S)-4-amino-5-oxopentanoic acid zwitterion  (intracellular)
   Genes: ECL_00958
   KEGG R02272

5. protoheme ferro-lyase (protoporphyrin-forming), EC 4.99.1.1
   2 H(+) + heme b ⇌ Fe(2+) + Protoporphyrin  (intracellular)
   Genes: ECL_01246
   KEGG R00310

6. Fe(II):oxygen oxidoreductase, EC 1.16.3.1
   4 H(+) + 4 Fe(2+) + dioxygen ⇌ 4 Fe(3+) + 2 H2O  (intracellular)
   Genes: ECL_01386
   KEGG R00078

7. S-Adenosyl-L-methionine:uroporphyrin-III C-methyltransferase, EC 4.99.1.4
   H(+) + 2 H(+) + siroheme ⇌ Fe(2+) + sirohydrochlorin  (intracellular)
   Genes: ECL_04102 or ECL_04744
   KEGG R02864

8. S-Adenosyl-L-methionine:uroporphyrin-III C-methyltransferase, EC 1.3.1.76, 2.1.1.107
   H(+) + NADH(2-) + sirohydrochlorin ⇌ NAD(+) + dihydrosirohydrochlorin  (intracellular)
   Genes: ECL_04102 or ECL_04744
   KEGG R03947

9. S-adenosyl-L-methionine:uroporphyrin-III C-methyltransferase, EC 2.1.1.107
   H(+) + 2 S-adenosyl-L-homocysteine + dihydrosirohydrochlorin ⇌ 2 S-adenosyl-L-methionine + uroporphyrinogen III(8-)  (intracellular)
   Genes: ECL_04102 or ECL_04744 or ECL_04989
   KEGG R03194

10. coproporphyrinogen-III:S-adenosyl-L-methionine oxidoreductase(decarboxylating), EC 1.3.99.22
   2 CO(2) + 2 5'-deoxyadenosine + protoporphyrinogen(2-) + 2 L-methionine zwitterion ⇌ 2 S-adenosyl-L-methionine + coproporphyrinogen III(4-)  (intracellular)
   Genes: ECL_04284 or ECL_05115 or ECL_03759
   KEGG R06895

11. Coproporphyrinogen:oxygen oxidoreductase(decarboxylating), EC 1.3.3.3
   2 H(+) + dioxygen + coproporphyrinogen III(4-) ⇌ 2 CO(2) + 2 H2O + protoporphyrinogen(2-)  (intracellular)
   Genes: ECL_03759 or ECL_04284 or ECL_05115
   KEGG R03220

12. Uroporphyrinogen-III carboxy-lyase, EC 4.1.1.37
   4 H(+) + uroporphyrinogen III(8-) ⇌ 4 CO(2) + coproporphyrinogen III(4-)  (intracellular)
   Genes: ECL_00258
   KEGG R03197

13. Uroporphyrinogen I carboxy-lyase, EC 4.1.1.37
   4 H(+) + uroporphyrinogen I ⇌ 4 CO(2) + coproporphyrinogen I  (intracellular)
   Genes: ECL_00258
   KEGG R04972

14. protoporphyrinogen IX:menaquinone oxidoreductase, EC 1.3.5.3
   Protoporphyrin + 3 Menaquinol ⇌ protoporphyrinogen(2-) + 3 Menaquinone  (intracellular)
   Genes: ECL_04947
   KEGG R09489

15. protoporphyrinogen-IX:oxygen oxidoreductase, EC 1.3.3.4
   3 hydrogen peroxide + Protoporphyrin ⇌ protoporphyrinogen(2-) + 3 dioxygen  (intracellular)
   Genes: ECL_04947
   KEGG R03222

16. Hydroxymethylbilane hydro-lyase(cyclizing), EC 4.2.1.75
   H2O + uroporphyrinogen III(8-) ⇌ preuroporphyrinogen(8-)  (intracellular)
   Genes: ECL_04988
   KEGG R03165

17. porphobilinogen:(4-[2-carboxyethyl]-3-[carboxymethyl]pyrrol-2-yl)methyltransferase (hydrolysing), EC 2.5.1.61, 4.2.1.24, 4.3.1.8
   H2O + 4 porphobilinogen(1-) ⇌ 4 NH4(+) + preuroporphyrinogen(8-)  (intracellular)
   Genes: ECL_04987
   KEGG R00084

18. NADH:cob(III)alamine oxidoreductase, EC 1.16.1.3
   H(+) + 2 H2O + NAD(+) + 2 cob(II)alamin ⇌ 2 H(+) + NADH(2-) + 2 hydroxocobalamin  (intracellular)
   Genes: ECL_04953
   KEGG R00097

19. 5-aminolevulinate hydro-lyase (adding 5-aminolevulinate and cyclizing; porphobilinogen-forming), EC 4.2.1.24
   H(+) + 2 H2O + porphobilinogen(1-) ⇌ 2 5-aminolevulinate  (intracellular)
   Genes: ECL_01128
   KEGG R00036

20. ATP:cob(I)yrinic acid-a,c-diamide Cobeta-adenosyltransferase, EC 2.5.1.17
   H(+) + ATP + Cob(I)yrinate a,c diamide ⇌ adenosylcob(III)yrinate a,c-diamide + triphosphate(4-)  (intracellular)
   Genes: ECL_01734
   KEGG R05220

21. ATP:cobinamide Cobeta-adenosyltransferase, EC 2.5.1.17
   H(+) + cob(I)inamide + ATP ⇌ triphosphate(4-) + adenosylcobinamide  (intracellular)
   Genes: ECL_01734
   KEGG R07268